# Cardiolipin Biosynthesis CL(a-13:0/i-21:0/i-12:0/i-18:0) (SMP0048275, PW049181)

Organism: Homo sapiens
Category: Disease

## Summary
Cardiolipin (CL) is an important component of the inner mitochondrial membrane where it constitutes about 20% of the total lipid composition. It is essential for the optimal function of numerous enzymes that are involved in mitochondrial energy metabolism. (Wikipedia) Cardiolipin biosynthesis occurs mainly in the mitochondria, but there also exists an alternative synthesis route for CDP-diacylglycerol that takes place in the endoplasmic reticulum. This second route may supplement this pathway. All membrane-localized enzymes are coloured dark green in the image. First, dihydroxyacetone phosphate (or glycerone phosphate) from glycolysis is used by the cytosolic enzyme glycerol-3-phosphate dehydrogenase [NAD(+)] to synthesize sn-glycerol 3-phosphate. Second, the mitochondrial outer membrane enzyme glycerol-3-phosphate acyltransferase esterifies an acyl-group to the sn-1 position of sn-glycerol 3-phosphate to form 1-acyl-sn-glycerol 3-phosphate (lysophosphatidic acid or LPA). Third, the enzyme 1-acyl-sn-glycerol-3-phosphate acyltransferase converts LPA into phosphatidic acid (PA or 1,2-diacyl-sn-glycerol 3-phosphate) by esterifying an acyl-group to the sn-2 position of the glycerol backbone. PA is then transferred to the inner mitochondrial membrane to continue cardiolipin synthesis. Fourth, magnesium-dependent phosphatidate cytidylyltransferase catalyzes the conversion of PA into CDP-diacylglycerol. Fifth, CDP-diacylglycerol--glycerol-3-phosphate 3-phosphatidyltransferase synthesizes phosphatidylglycerophosphate (PGP). Sixth, phosphatidylglycerophosphatase and protein-tyrosine phosphatase dephosphorylates PGP to form phosphatidylglycerol (PG). Last, cardiolipin synthase catalyzes the synthesis of cardiolipin by transferring a phosphatidyl group from a second CDP-diacylglycerol to PG. It requires a divalent metal cation cofactor. Newly synthesized cardiolipins undergo remodeling, a process carried out by the enzyme tafazzin. A mutated tafazzin gene disrupts this post-synthetic remodeling and causes Barth syndrome (BTHS), an X-linked human disease (PMID: 16973164). BTHS patients seem to lack acyl specificity and consequently, many potential cardiolipin species can exist (PMID: 16226238).

## Reactions
1. NADH + Dihydroxyacetone phosphate + Hydrogen Ion => NAD + Glycerol 3-phosphate; catalyst: Glycerol-3-phosphate dehydrogenase [NAD(+)], cytoplasmic (GPD1)
2. Anteisotridecanoyl-CoA + Glycerol 3-phosphate => Coenzyme A + LPA(a-13:0/0:0); catalyst: Glycerol-3-phosphate acyltransferase 1, mitochondrial (GPAM)
3. Isoheneicosanoyl-CoA + LPA(a-13:0/0:0) => Coenzyme A + PA(a-13:0/i-21:0); catalyst: 1-acyl-sn-glycerol-3-phosphate acyltransferase epsilon (AGPAT5)
4. Cytidine triphosphate + PA(a-13:0/i-21:0) => CDP-DG(a-13:0/i-21:0) + Pyrophosphate; catalyst: Phosphatidate cytidylyltransferase 2 (CDS2); EC 2.7.7.41
5. CDP-DG(a-13:0/i-21:0) + Glycerol 3-phosphate => Cytidine monophosphate + PGP(a-13:0/i-21:0); catalyst: CDP-diacylglycerol--glycerol-3-phosphate 3-phosphatidyltransferase, mitochondrial (PGS1); EC 2.7.8.5
6. PGP(a-13:0/i-21:0) + Water => PG(a-13:0/i-21:0) + Phosphate; catalyst: Phosphatidylglycerophosphatase and protein-tyrosine phosphatase 1 (PTPMT1)
7. PG(a-13:0/i-21:0) + CDP-DG(i-12:0/i-18:0) => CL(a-13:0/i-21:0/i-12:0/i-18:0) + Cytidine monophosphate; catalyst: Cardiolipin synthase (CRLS1)

## Linked pathways
Glycolysis via Dihydroxyacetone phosphate

## Proteins
Phosphatidate cytidylyltransferase 2 (CDS2, O95674); Cardiolipin synthase (CRLS1, Q9UJA2); CDP-diacylglycerol--glycerol-3-phosphate 3-phosphatidyltransferase, mitochondrial (PGS1, Q32NB8); Glycerol-3-phosphate acyltransferase 1, mitochondrial (GPAM, Q9HCL2); Glycerol-3-phosphate dehydrogenase [NAD(+)], cytoplasmic (GPD1, P21695); Phosphatidylglycerophosphatase and protein-tyrosine phosphatase 1 (PTPMT1, Q8WUK0); 1-acyl-sn-glycerol-3-phosphate acyltransferase epsilon (AGPAT5, Q9NUQ2)

## Metabolites
Anteisotridecanoyl-CoA; CDP-DG(a-13:0/i-21:0); CDP-DG(i-12:0/i-18:0); CL(a-13:0/i-21:0/i-12:0/i-18:0); Coenzyme A; Cytidine monophosphate; Cytidine triphosphate; Dihydroxyacetone phosphate; Glycerol 3-phosphate; Hydrogen Ion; Isoheneicosanoyl-CoA; LPA(a-13:0/0:0); NAD; NADH; PA(a-13:0/i-21:0); PG(a-13:0/i-21:0); PGP(a-13:0/i-21:0); Phosphate; Pyrophosphate; Water

## References
PMID 16678169, PMID 21173190, PMID 22409430, PMID 18238778, PMID 16460752, PMID 24549054, PMID 7772607, PMID 14702039, PMID 17974005